Pentose and glucuronate interconversions - Caulobacter sp. FWC26
KEGG pathway cauf00040
Organism: Caulobacter sp. FWC26 (Prokaryotes > Bacteria > Alphaproteobacteria > Caulobacter)
Genes are placed on KEGG's reference pathway by orthology. The organism may not use every step.
Only part of this genome's gene assignments is listed here.
Class: Metabolism > Carbohydrate metabolism

## Glucuronate degradation, glucuronate => pyruvate + glyceraldehyde-3P (module M00061, complete in this genome)
(1) D-Glucuronate <=> D-Fructuronate (R01482, EC 5.3.1.12). Catalysed by glucuronate isomerase: CSW63_15355.
(2) D-Fructuronate <=> D-Mannonate. D-Mannonate + NAD+ <=> D-Fructuronate + NADH + H+ (R02454, EC 1.1.1.57). Catalysed by fructuronate reductase: CSW63_15370.
(3) D-Mannonate <=> 2-Dehydro-3-deoxy-D-gluconate. D-Mannonate <=> 2-Dehydro-3-deoxy-D-gluconate + H2O (R05606, EC 4.2.1.8). Catalysed by mannonate dehydratase: CSW63_07315, CSW63_15040.
(4) 2-Dehydro-3-deoxy-D-gluconate <=> 2-Dehydro-3-deoxy-6-phospho-D-gluconate. ATP + 2-Dehydro-3-deoxy-D-gluconate <=> ADP + 2-Dehydro-3-deoxy-6-phospho-D-gluconate (R01541, EC 2.7.1.45). Catalysed by 2-dehydro-3-deoxygluconokinase: CSW63_15325.
(5) 2-Dehydro-3-deoxy-6-phospho-D-gluconate <=> Pyruvate + D-Glyceraldehyde 3-phosphate. 2-Dehydro-3-deoxy-6-phospho-D-gluconate <=> D-Glyceraldehyde 3-phosphate + Pyruvate (R05605, EC 4.1.2.14). Catalysed by 2-dehydro-3-deoxyphosphogluconate aldolase / (4S)-4-hydroxy-2-oxoglutarate aldolase: CSW63_15330.

## Further reactions
  UDP-glucose <=> UDP-glucuronate. UDP-glucose + H2O + 2 NAD+ <=> UDP-glucuronate + 2 NADH + 2 H+ (R00286, EC 1.1.1.22). Catalysed by UDPglucose 6-dehydrogenase: CSW63_03595.
  beta-D-Glucuronoside => D-Glucuronate. H2O + beta-D-Glucuronoside <=> D-Glucuronate + Alcohol (R01478, EC 3.2.1.31). Catalysed by beta-glucuronidase: CSW63_17820.
  D-Glucose 1-phosphate => UDP-glucose. UTP + D-Glucose 1-phosphate <=> Diphosphate + UDP-glucose (R00289, EC 2.7.7.9). Catalysed by UTP--glucose-1-phosphate uridylyltransferase: CSW63_22550.
  D-Galacturonate <=> D-Tagaturonate (R01983, EC 5.3.1.12). Catalysed by glucuronate isomerase: CSW63_15355.
  D-Altronate => 2-Dehydro-3-deoxy-D-gluconate. D-Altronate <=> 2-Dehydro-3-deoxy-D-gluconate + H2O (R01540, EC 4.2.1.7). Catalysed by altronate hydrolase: CSW63_15365.
  D-Xylose => D-Xylonolactone. D-Xylose + NAD+ <=> D-Xylonolactone + NADH + H+ (R01429, EC 1.1.1.175). Catalysed by D-xylose 1-dehydrogenase: CSW63_19050.
  D-Xylonolactone <=> D-Xylonate. D-Xylonolactone + H2O <=> D-Xylonate (R02427, EC 3.1.1.110). Catalysed by xylono-1,5-lactonase: CSW63_19055.
  D-Xylonate <=> 2-Dehydro-3-deoxy-D-xylonate. D-Xylonate <=> 2-Dehydro-3-deoxy-D-xylonate + H2O (R02429, EC 4.2.1.82). Catalysed by xylonate dehydratase: CSW63_13240, CSW63_19060.
  2,5-Dioxopentanoate => 2-Oxoglutarate. 2,5-Dioxopentanoate + NADP+ + H2O <=> 2-Oxoglutarate + NADPH + H+ (R00264, EC 1.2.1.26). Catalysed by 2,5-dioxopentanoate dehydrogenase: CSW63_18065.
  2,5-Dioxopentanoate => 2-Oxoglutarate. 2,5-Dioxopentanoate + NAD+ + H2O <=> 2-Oxoglutarate + NADH + H+ (R11768, EC 1.2.1.-). Catalysed by alpha-ketoglutaric semialdehyde dehydrogenase: CSW63_19045.
  5-Dehydro-4-deoxy-D-glucuronate <=> (4S)-4,6-Dihydroxy-2,5-dioxohexanoate (R04383, EC 5.3.1.17). Catalysed by 4-deoxy-L-threo-5-hexosulose-uronate ketol-isomerase: CSW63_15350, CSW63_16560.
  2-Dehydro-3-deoxy-D-gluconate <=> (4S)-4,6-Dihydroxy-2,5-dioxohexanoate. 2-Dehydro-3-deoxy-D-gluconate + NAD+ <=> (4S)-4,6-Dihydroxy-2,5-dioxohexanoate + NADH + H+ (R01542, EC 1.1.1.127). Catalysed by 2-dehydro-3-deoxy-D-gluconate 5-dehydrogenase: kduD (CSW63_15345).
  D-Ribulose 5-phosphate <=> D-Xylulose 5-phosphate (R01529, EC 5.1.3.1). Catalysed by ribulose-phosphate 3-epimerase: CSW63_02025.

## Modules complete in this genome
  Glucuronate degradation, glucuronate => pyruvate + glyceraldehyde-3P (M00061)
